A KEGG organism pathway
Organism: Trichoderma reesei QM6a (Eukaryotes > Fungi > Ascomycetes > Sordariomycetes)
Genes are placed on KEGG's reference pathway by orthology. The organism may not use every step.

Reaction sequence 1:
(1) Pyruvate => (S)-2-Acetolactate. (S)-2-Acetolactate + CO2 <=> 2 Pyruvate (R00226, EC 2.2.1.6). Catalysed by acetolactate synthase I/II/III large subunit: TRIREDRAFT_74123; acetolactate synthase I/III small subunit: TRIREDRAFT_73934.
(2) (S)-2-Acetolactate <=> 3-Hydroxy-3-methyl-2-oxobutanoic acid (R05071, EC 1.1.1.86). Catalysed by ketol-acid reductoisomerase: TRIREDRAFT_51499.
(3) 3-Hydroxy-3-methyl-2-oxobutanoic acid => (R)-2,3-Dihydroxy-3-methylbutanoate. (R)-2,3-Dihydroxy-3-methylbutanoate + NADP+ <=> 3-Hydroxy-3-methyl-2-oxobutanoic acid + NADPH + H+ (R04440, EC 1.1.1.86). Catalysed by ketol-acid reductoisomerase: TRIREDRAFT_51499.
Alternative to steps 2-3: (S)-2-Acetolactate => (R)-2,3-Dihydroxy-3-methylbutanoate. (R)-2,3-Dihydroxy-3-methylbutanoate + NADP+ <=> (S)-2-Acetolactate + NADPH + H+ (R04439, EC 1.1.1.86). Catalysed by ketol-acid reductoisomerase: TRIREDRAFT_51499.
(4) (R)-2,3-Dihydroxy-3-methylbutanoate => 3-Methyl-2-oxobutanoic acid. (R)-2,3-Dihydroxy-3-methylbutanoate <=> 3-Methyl-2-oxobutanoic acid + H2O (R04441, EC 4.2.1.9). Catalysed by dihydroxy-acid dehydratase: TRIREDRAFT_21873, TRIREDRAFT_4981.
(5) 3-Methyl-2-oxobutanoic acid <=> L-Valine. L-Valine + 2-Oxoglutarate <=> 3-Methyl-2-oxobutanoic acid + L-Glutamate (R01214, EC 2.6.1.42). Catalysed by branched-chain amino acid aminotransferase: TRIREDRAFT_123820, TRIREDRAFT_45459, TRIREDRAFT_75294.
(6) New starting compound: 2-Oxobutanoate => (S)-2-Aceto-2-hydroxybutanoate. Pyruvate + 2-Oxobutanoate <=> (S)-2-Aceto-2-hydroxybutanoate + CO2 (R08648, EC 2.2.1.6). Catalysed by acetolactate synthase I/II/III large subunit: TRIREDRAFT_74123; acetolactate synthase I/III small subunit: TRIREDRAFT_73934.
(7) (S)-2-Aceto-2-hydroxybutanoate <=> (R)-3-Hydroxy-3-methyl-2-oxopentanoate (R05069, EC 1.1.1.86). Catalysed by ketol-acid reductoisomerase: TRIREDRAFT_51499.
(8) (R)-3-Hydroxy-3-methyl-2-oxopentanoate => (R)-2,3-Dihydroxy-3-methylpentanoate. (R)-2,3-Dihydroxy-3-methylpentanoate + NADP+ <=> (R)-3-Hydroxy-3-methyl-2-oxopentanoate + NADPH + H+ (R05068, EC 1.1.1.86). Catalysed by ketol-acid reductoisomerase: TRIREDRAFT_51499.
(9) (R)-2,3-Dihydroxy-3-methylpentanoate => (S)-3-Methyl-2-oxopentanoic acid. (R)-2,3-Dihydroxy-3-methylpentanoate <=> (S)-3-Methyl-2-oxopentanoic acid + H2O (R05070, EC 4.2.1.9). Catalysed by dihydroxy-acid dehydratase: TRIREDRAFT_21873, TRIREDRAFT_4981.
(10) (S)-3-Methyl-2-oxopentanoic acid <=> L-Isoleucine. L-Isoleucine + 2-Oxoglutarate <=> (S)-3-Methyl-2-oxopentanoic acid + L-Glutamate (R02199, EC 2.6.1.42). Catalysed by branched-chain amino acid aminotransferase: TRIREDRAFT_123820, TRIREDRAFT_45459, TRIREDRAFT_75294.

Reaction sequence 2:
(1) Oxaloacetate + Acetyl-CoA => Citrate. Citrate + CoA <=> Acetyl-CoA + H2O + Oxaloacetate (R00351, EC 2.3.3.1). Catalysed by citrate synthase: cit1 (TRIREDRAFT_122296).
(2) Citrate => Isocitrate. Citrate <=> cis-Aconitate + H2O (R01325, EC 4.2.1.3). Catalysed by aconitate hydratase: TRIREDRAFT_77336. Then: Isocitrate <=> cis-Aconitate + H2O (R01900, EC 4.2.1.3). Catalysed by aconitate hydratase: TRIREDRAFT_77336. Alternatively: Citrate <=> Isocitrate (R01324, EC 4.2.1.3). Catalysed by aconitate hydratase: TRIREDRAFT_77336.
(3) Isocitrate => 2-Oxoglutarate. Isocitrate + NADP+ <=> Oxalosuccinate + NADPH + H+ (R01899, EC 1.1.1.42). Catalysed by isocitrate dehydrogenase: TRIREDRAFT_52055. Then: Oxalosuccinate <=> 2-Oxoglutarate + CO2 (R00268, EC 1.1.1.42). Catalysed by isocitrate dehydrogenase: TRIREDRAFT_52055. Alternatively: Isocitrate + NADP+ <=> 2-Oxoglutarate + CO2 + NADPH + H+ (R00267, EC 1.1.1.42). Catalysed by isocitrate dehydrogenase: TRIREDRAFT_52055. Alternatively: Isocitrate + NAD+ <=> 2-Oxoglutarate + CO2 + NADH + H+ (R00709, EC 1.1.1.41). Catalysed by isocitrate dehydrogenase (NAD+): TRIREDRAFT_120378, idh2 (TRIREDRAFT_74983).

Reaction sequence 3:
(1) 2-Oxoglutarate + Acetyl-CoA => (R)-2-Hydroxybutane-1,2,4-tricarboxylate. Acetyl-CoA + H2O + 2-Oxoglutarate <=> (R)-2-Hydroxybutane-1,2,4-tricarboxylate + CoA (R00271, EC 2.3.3.14). Catalysed by homocitrate synthase: TRIREDRAFT_123471.
(2) (R)-2-Hydroxybutane-1,2,4-tricarboxylate => (Z)-But-1-ene-1,2,4-tricarboxylate. (R)-2-Hydroxybutane-1,2,4-tricarboxylate <=> (Z)-But-1-ene-1,2,4-tricarboxylate + H2O (R03444, EC 4.2.1.-). Catalysed by homoaconitase: TRIREDRAFT_22632.
(3) (Z)-But-1-ene-1,2,4-tricarboxylate => Homoisocitrate. Homoisocitrate <=> (Z)-But-1-ene-1,2,4-tricarboxylate + H2O (R04371, EC 4.2.1.36). Catalysed by homoaconitate hydratase: TRIREDRAFT_81570.
(4) Homoisocitrate => 2-Oxoadipate. Homoisocitrate + NAD+ <=> 2-Oxoadipate + CO2 + NADH + H+ (R01934, EC 1.1.1.87). Catalysed by homoisocitrate dehydrogenase: TRIREDRAFT_23184.

Reaction sequence 4:
(1) 3-Methyl-2-oxobutanoic acid + Acetyl-CoA => alpha-Isopropylmalate. alpha-Isopropylmalate + CoA <=> Acetyl-CoA + 3-Methyl-2-oxobutanoic acid + H2O (R01213, EC 2.3.3.13). Catalysed by 2-isopropylmalate synthase: TRIREDRAFT_79495.
(2) alpha-Isopropylmalate => (2R,3S)-3-Isopropylmalate. alpha-Isopropylmalate <=> 2-Isopropylmaleate + H2O (R03968, EC 4.2.1.33). Catalysed by 3-isopropylmalate dehydratase: TRIREDRAFT_75000. Then: (2R,3S)-3-Isopropylmalate <=> 2-Isopropylmaleate + H2O (R04001, EC 4.2.1.33). Catalysed by 3-isopropylmalate dehydratase: TRIREDRAFT_75000.
(3) (2R,3S)-3-Isopropylmalate => 4-Methyl-2-oxopentanoate. (2R,3S)-3-Isopropylmalate + NAD+ <=> (2S)-2-Isopropyl-3-oxosuccinate + NADH + H+ (R04426, EC 1.1.1.85). Catalysed by 3-isopropylmalate dehydrogenase: TRIREDRAFT_112247, TRIREDRAFT_122233. Then: 4-Methyl-2-oxopentanoate + CO2 <=> (2S)-2-Isopropyl-3-oxosuccinate (R01652). Non-enzymatic.

Reaction sequence 5 (genes listed for only part of it):
(1) L-Glutamate => N-Acetyl-L-glutamate. Acetyl-CoA + L-Glutamate <=> CoA + N-Acetyl-L-glutamate (R00259, EC 2.3.1.1). Catalysed by amino-acid N-acetyltransferase: TRIREDRAFT_55123; glutamate N-acetyltransferase / amino-acid N-acetyltransferase: TRIREDRAFT_77242.
(2) N-Acetyl-L-glutamate => N-Acetyl-L-glutamate 5-phosphate. Reaction R02649. No gene is listed for this step.
(3) N-Acetyl-L-glutamate 5-phosphate => N-Acetyl-L-glutamate 5-semialdehyde. Reaction R03443. No gene is listed for this step.
(4) N-Acetyl-L-glutamate 5-semialdehyde => N-Acetylornithine. N-Acetylornithine + 2-Oxoglutarate <=> N-Acetyl-L-glutamate 5-semialdehyde + L-Glutamate (R02283, EC 2.6.1.11). Catalysed by acetylornithine aminotransferase: TRIREDRAFT_63180.
(5) N-Acetylornithine => L-Ornithine. N-Acetylornithine + H2O <=> Acetate + L-Ornithine (R00669, EC 3.5.1.16). Catalysed by acetylornithine deacetylase: TRIREDRAFT_40199. Alternatively: N-Acetylornithine + L-Glutamate <=> L-Ornithine + N-Acetyl-L-glutamate (R02282, EC 2.3.1.35). Catalysed by glutamate N-acetyltransferase / amino-acid N-acetyltransferase: TRIREDRAFT_77242.

Further reactions:
D-erythro-3-Methylmalate => 2-Oxobutanoate. 2-Oxobutanoate + CO2 + NADH + H+ <=> D-erythro-3-Methylmalate + NAD+ (R00994, EC 1.1.1.85). Catalysed by 3-isopropylmalate dehydrogenase: TRIREDRAFT_112247, TRIREDRAFT_122233.
L-Aspartate => 4-Phospho-L-aspartate. ATP + L-Aspartate <=> ADP + 4-Phospho-L-aspartate (R00480, EC 2.7.2.4). Catalysed by aspartate kinase: TRIREDRAFT_81896.
4-Phospho-L-aspartate => L-Aspartate 4-semialdehyde. L-Aspartate 4-semialdehyde + Orthophosphate + NADP+ <=> 4-Phospho-L-aspartate + NADPH + H+ (R02291, EC 1.2.1.11). Catalysed by aspartate-semialdehyde dehydrogenase: TRIREDRAFT_122531.
2-Oxoglutarate <=> L-Glutamate. L-Alanine + 2-Oxoglutarate <=> Pyruvate + L-Glutamate (R00258, EC 2.6.1.2). Catalysed by alanine transaminase: TRIREDRAFT_109187.
Links 2-Oxoglutarate + L-Phenylalanine and L-Glutamate + Phenylpyruvate. L-Phenylalanine + 2-Oxoglutarate <=> Phenylpyruvate + L-Glutamate (R00694, EC 2.6.1.1, 2.6.1.5, 2.6.1.57). Catalysed by aromatic amino acid aminotransferase I / 2-aminoadipate transaminase: TRIREDRAFT_105978, TRIREDRAFT_57322; aspartate aminotransferase, cytoplasmic: TRIREDRAFT_74725; aspartate aminotransferase, mitochondrial: TRIREDRAFT_5233.
Links 2-Oxoglutarate + L-Tyrosine and L-Glutamate + 3-(4-Hydroxyphenyl)pyruvate. L-Tyrosine + 2-Oxoglutarate <=> 3-(4-Hydroxyphenyl)pyruvate + L-Glutamate (R00734, EC 2.6.1.1, 2.6.1.5, 2.6.1.57). Catalysed by aromatic amino acid aminotransferase I / 2-aminoadipate transaminase: TRIREDRAFT_105978, TRIREDRAFT_57322; aspartate aminotransferase, cytoplasmic: TRIREDRAFT_74725; aspartate aminotransferase, mitochondrial: TRIREDRAFT_5233.
2-Oxoglutarate => Succinyl-CoA. 2-Oxoglutarate + CoA + NAD+ <=> Succinyl-CoA + CO2 + NADH + H+ (R08549, EC 1.2.1.105). Catalysed by 2-oxoglutarate dehydrogenase E1 component: TRIREDRAFT_50531; dihydrolipoyl dehydrogenase: TRIREDRAFT_77373; 2-oxoglutarate dehydrogenase E2 component (dihydrolipoamide succinyltransferase): TRIREDRAFT_3653.
Homoisocitrate => Oxaloglutarate. Homoisocitrate + NAD+ <=> Oxaloglutarate + NADH + H+ (R04862, EC 1.1.1.87). Catalysed by homoisocitrate dehydrogenase: TRIREDRAFT_23184.
Oxaloglutarate => 2-Oxoadipate. Oxaloglutarate <=> 2-Oxoadipate + CO2 (R01936, EC 1.1.1.87). Catalysed by homoisocitrate dehydrogenase: TRIREDRAFT_23184.
2-Oxoadipate => Glutaryl-CoA. 2-Oxoadipate + CoA + NAD+ <=> Glutaryl-CoA + CO2 + NADH + H+ (R01933, EC 1.2.1.-). Catalysed by dihydrolipoyl dehydrogenase: TRIREDRAFT_77373; 2-oxoglutarate dehydrogenase E2 component (dihydrolipoamide succinyltransferase): TRIREDRAFT_3653.
2-Oxoadipate <=> L-2-Aminoadipate. L-2-Aminoadipate + 2-Oxoglutarate <=> 2-Oxoadipate + L-Glutamate (R01939, EC 2.6.1.39). Catalysed by aromatic amino acid aminotransferase I / 2-aminoadipate transaminase: TRIREDRAFT_105978, TRIREDRAFT_57322.
Pyruvate => Acetyl-CoA. Pyruvate + CoA + NAD+ <=> Acetyl-CoA + CO2 + NADH + H+ (R00209, EC 1.2.1.104). Catalysed by pyruvate dehydrogenase E1 component subunit alpha: TRIREDRAFT_122987; pyruvate dehydrogenase E1 component subunit beta: TRIREDRAFT_76744; dihydrolipoyl dehydrogenase: TRIREDRAFT_77373; pyruvate dehydrogenase E2 component (dihydrolipoyllysine-residue acetyltransferase): TRIREDRAFT_44038.
3-Methyl-2-oxobutanoic acid => 2-Methylpropanoyl-CoA. 3-Methyl-2-oxobutanoic acid + CoA + NAD+ <=> 2-Methylpropanoyl-CoA + CO2 + NADH + H+ (R01210, EC 1.2.1.25). Catalysed by 2-oxoisovalerate dehydrogenase E1 component subunit alpha: TRIREDRAFT_56726; 2-oxoisovalerate dehydrogenase E1 component subunit beta: TRIREDRAFT_122745; dihydrolipoyl dehydrogenase: TRIREDRAFT_77373; 2-oxoisovalerate dehydrogenase E2 component (dihydrolipoyl transacylase): TRIREDRAFT_120473.
2-Oxobutanoate <=> (S)-2-Aminobutanoate. (S)-2-Aminobutanoate + 2-Oxoglutarate <=> 2-Oxobutanoate + L-Glutamate (R10991, EC 2.6.1.42). Catalysed by branched-chain amino acid aminotransferase: TRIREDRAFT_123820, TRIREDRAFT_45459, TRIREDRAFT_75294.
(S)-3-Methyl-2-oxopentanoic acid => (S)-2-Methylbutanoyl-CoA. (S)-3-Methyl-2-oxopentanoic acid + CoA + NAD+ <=> (S)-2-Methylbutanoyl-CoA + CO2 + NADH + H+ (R03171, EC 1.2.1.25). Catalysed by 2-oxoisovalerate dehydrogenase E1 component subunit alpha: TRIREDRAFT_56726; 2-oxoisovalerate dehydrogenase E1 component subunit beta: TRIREDRAFT_122745; dihydrolipoyl dehydrogenase: TRIREDRAFT_77373; 2-oxoisovalerate dehydrogenase E2 component (dihydrolipoyl transacylase): TRIREDRAFT_120473.
Oxaloacetate <=> L-Aspartate. L-Aspartate + 2-Oxoglutarate <=> Oxaloacetate + L-Glutamate (R00355, EC 2.6.1.1). Catalysed by aspartate aminotransferase, cytoplasmic: TRIREDRAFT_74725; aspartate aminotransferase, mitochondrial: TRIREDRAFT_5233.
alpha-Isopropylmalate => (2R,3S)-3-Isopropylmalate. (2R,3S)-3-Isopropylmalate <=> alpha-Isopropylmalate (R10170, EC 4.2.1.33). Catalysed by 3-isopropylmalate dehydratase: TRIREDRAFT_75000.
(2R,3S)-3-Isopropylmalate => 4-Methyl-2-oxopentanoate. (2R,3S)-3-Isopropylmalate + NAD+ <=> 4-Methyl-2-oxopentanoate + CO2 + NADH + H+ (R10052, EC 1.1.1.85). Catalysed by 3-isopropylmalate dehydrogenase: TRIREDRAFT_112247, TRIREDRAFT_122233.
4-Methyl-2-oxopentanoate <=> L-Leucine. L-Leucine + 2-Oxoglutarate <=> 4-Methyl-2-oxopentanoate + L-Glutamate (R01090, EC 2.6.1.42). Catalysed by branched-chain amino acid aminotransferase: TRIREDRAFT_123820, TRIREDRAFT_45459, TRIREDRAFT_75294.
4-Methyl-2-oxopentanoate => 3-Methylbutanoyl-CoA. 4-Methyl-2-oxopentanoate + CoA + NAD+ <=> 3-Methylbutanoyl-CoA + CO2 + NADH + H+ (R01651, EC 1.2.1.25). Catalysed by 2-oxoisovalerate dehydrogenase E1 component subunit alpha: TRIREDRAFT_56726; 2-oxoisovalerate dehydrogenase E1 component subunit beta: TRIREDRAFT_122745; dihydrolipoyl dehydrogenase: TRIREDRAFT_77373; 2-oxoisovalerate dehydrogenase E2 component (dihydrolipoyl transacylase): TRIREDRAFT_120473.
L-Alanine <=> Pyruvate. L-Alanine + Glyoxylate <=> Pyruvate + Glycine (R00369, EC 2.6.1.44). Catalysed by alanine-glyoxylate transaminase / serine-glyoxylate transaminase / serine-pyruvate transaminase: TRIREDRAFT_121814.
Links 2-Oxo-5-methylthiopentanoic acid and Homomethionine. 2-Oxo-5-methylthiopentanoic acid + L-Amino acid <=> Homomethionine + 2-Oxo acid (R08622, EC 2.6.1.-). Catalysed by branched-chain amino acid aminotransferase: TRIREDRAFT_123820, TRIREDRAFT_45459, TRIREDRAFT_75294.
Links 2-Oxo-6-methylthiohexanoic acid and Dihomomethionine. 2-Oxo-6-methylthiohexanoic acid + L-Amino acid <=> Dihomomethionine + 2-Oxo acid (R08626, EC 2.6.1.-). Catalysed by branched-chain amino acid aminotransferase: TRIREDRAFT_123820, TRIREDRAFT_45459, TRIREDRAFT_75294.

Name of this pathway: 2-Oxocarboxylic acid metabolism - Trichoderma reesei QM6a
KEGG pathway tre01210
Class: Pathway map

Modules complete in this genome:
Valine/isoleucine biosynthesis, pyruvate => valine / 2-oxobutanoate => isoleucine (M00019)
Citrate cycle, first carbon oxidation, oxaloacetate => 2-oxoglutarate (M00010)
Citrate cycle, second carbon oxidation, 2-oxoglutarate => oxaloacetate (M00011)
Lysine biosynthesis, 2-oxoglutarate => 2-oxoadipate (M00433)
Leucine biosynthesis, 2-oxoisovalerate => 2-oxoisocaproate (M00432)
Pyruvate oxidation, pyruvate => acetyl-CoA (M00307)
